Alanine, aspartate and glutamate metabolism in Salmonella schwarzengrund (strain CVM19633)
Subsystem of Path2Models BMID000000141821, a genome-scale metabolic model of Salmonella schwarzengrund (strain CVM19633). It holds 32 reactions and 57 genes.
The model assigns no subsystems; reactions are grouped by the KEGG pathway of their KEGG reaction, so a group may be only a fragment of its pathway. Arrows are two-way because the pipeline did not curate directions.

reaction | equation | compartment | EC | gene rule | PMID
5-phosphoribosylamine:diphosphate phospho-alpha-D-ribosyltransferase (glutamate-amidating) | H2O + L-glutamine zwitterion + 5-phosphoribosyl diphosphate <-> diphosphate(3-) + 5-phosphonato-D-ribosylaminium(1-) + L-glutamate | intracellular | 2.4.2.14 | SeSA_A2592 or MetaCyc_GH9O_607_MONOMER | -
hydrogen-carbonate:L-glutamine amido-ligase (ADP-forming, carbamate-phosphorylating) | H2O + 2 ATP + L-glutamine zwitterion + bicarbonate <-> 2 H(+) + carbamoyl phosphate(2-) + 2 ADP + L-glutamate + phosphate | intracellular | 6.3.5.5 | SeSA_A0074 or SeSA_A0075 or MetaCyc_GH9O_81_MONOMER or MetaCyc_GH9O_82_MONOMER | -
carbamoyl-phosphate:L-aspartate carbamoyltransferase | H(+) + N-carbamoyl-L-aspartate(2-) + phosphate <-> carbamoyl phosphate(2-) + L-aspartate(1-) | intracellular | 2.1.3.2 | SeSA_A4712 or SeSA_A4713 or MetaCyc_GH9O_5602_MONOMER or MetaCyc_GH9O_5603_MONOMER | -
IMP:L-aspartate ligase (GDP-forming) | H(+) + IMP(2-) + L-aspartate(1-) + GTP <-> 2 H(+) + GDP(2-) + N(6)-(1,2-dicarboxylatoethyl)-AMP(4-) + phosphate | intracellular | 6.3.4.4 | SeSA_A4634 or MetaCyc_GH9O_5488_MONOMER | -
N6-(1,2-dicarboxyethyl)AMP AMP-lyase (fumarate-forming) | AMP + fumarate(2-) <-> N(6)-(1,2-dicarboxylatoethyl)-AMP(4-) | intracellular | 4.3.2.2 | SeSA_A1311 or MetaCyc_GH9O_2279_MONOMER | -
L-aspartate:ammonia ligase (AMP-forming) | H(+) + diphosphate(3-) + AMP + L-asparagine zwitterion <-> NH4(+) + ATP + L-aspartate(1-) | intracellular | 6.3.1.1, 6.3.5.4 | SeSA_A4089 or SeSA_A0835 or SeSA_A1388 or SeSA_A3280 or SeSA_A3792 or MetaCyc_GH9O_2859_MONOMER or MetaCyc_GH9O_4811_MONOMER | -
L-aspartate:L-glutamine amido-ligase (AMP-forming) | H2O + ATP + L-glutamine zwitterion + L-aspartate(1-) <-> H(+) + diphosphate(3-) + AMP + L-asparagine zwitterion + L-glutamate | intracellular | 6.3.5.4 | SeSA_A0835 or SeSA_A1388 or SeSA_A3280 or SeSA_A3792 or SeSA_A4089 or SeSA_A3524 or MetaCyc_GH9O_2859_MONOMER or MetaCyc_GH9O_4811_MONOMER | -
L-Asparagine amidohydrolase | NH4(+) + L-aspartate(1-) <-> L-asparagine zwitterion + H2O | intracellular | 3.5.1.1, 3.5.1.38, 3.5.5.4 | SeSA_A1388 or SeSA_A3280 or SeSA_A3792 or SeSA_A0835 or SeSA_A4089 or MetaCyc_GH9O_2047_MONOMER or MetaCyc_GH9O_2647_MONOMER or MetaCyc_GH9O_3861_MONOMER | -
L-Aspartate:2-oxoglutarate aminotransferase | oxaloacetate + L-glutamate <-> 2-oxoglutarate + L-aspartate(1-) | intracellular | 2.6.1.1 | SeSA_A1113 or SeSA_A2559 or MetaCyc_GH9O_5222_MONOMER | -
L-Alanine:2-oxoglutarate aminotransferase | pyruvate + L-glutamate <-> 2-oxoglutarate + L-alanine zwitterion | intracellular | 2.6.1.2 | SeSA_A2559 or SeSA_A1113 | -
L-Glutamate:NADP+ oxidoreductase (transaminating) | H(+) + 2-oxoglutarate + L-glutamine zwitterion + NADPH <-> NADP(+) + 2 L-glutamate | intracellular | 1.4.1.13 | SeSA_A3524 or SeSA_A1113 or SeSA_A1393 or SeSA_A1936 or SeSA_A0835 or MetaCyc_GH9O_4143_MONOMER or MetaCyc_GH9O_4144_MONOMER | -
L-glutamate:NAD+ oxidoreductase (transaminating) | H(+) + NADH(2-) + 2-oxoglutarate + L-glutamine zwitterion <-> NAD(+) + 2 L-glutamate | intracellular | 1.4.1.14 | SeSA_A3524 or SeSA_A1113 or SeSA_A1393 or SeSA_A1936 or SeSA_A0835 or MetaCyc_GH9O_4143_MONOMER or MetaCyc_GH9O_4144_MONOMER | -
L-glutamate:NAD+ oxidoreductase (deaminating) | H2O + NAD(+) + L-glutamate <-> H(+) + NADH(2-) + NH4(+) + 2-oxoglutarate | intracellular | 1.4.1.2, 1.4.1.3, 1.4.1.4 | SeSA_A1936 or SeSA_A1393 or SeSA_A1113 or SeSA_A3524 or MetaCyc_GH9O_2041_MONOMER | -
L-Glutamate:NADP+ oxidoreductase (deaminating) | H2O + NADP(+) + L-glutamate <-> H(+) + NH4(+) + 2-oxoglutarate + NADPH | intracellular | 1.4.1.13, 1.4.1.2, 1.4.1.3, 1.4.1.4 | SeSA_A1936 or SeSA_A1393 or SeSA_A1113 or SeSA_A3524 or MetaCyc_GH9O_2041_MONOMER or MetaCyc_GH9O_4143_MONOMER or MetaCyc_GH9O_4144_MONOMER | -
4-aminobutanoate:2-oxoglutarate aminotransferase | 4-oxobutanoate + L-glutamate <-> 4-aminobutanoate + 2-oxoglutarate | intracellular | 2.6.1.19 | SeSA_A2937 or MetaCyc_GH9O_3460_MONOMER | -
4-aminobutyrate transaminase (pyruvate dependent) | 4-oxobutanoate + L-alanine zwitterion <-> 4-aminobutanoate + pyruvate | intracellular | 2.6.1.-, 2.6.1.96 | SeSA_A2937 | -
L-Alanine:glyoxylate aminotransferase | pyruvate + glycine <-> L-alanine zwitterion + glyoxylate | intracellular | 2.6.1.44 | SeSA_A2559 | -
L-Alanine:NAD+ oxidoreductase (deaminating) | H2O + L-alanine zwitterion + NAD(+) <-> H(+) + NADH(2-) + NH4(+) + pyruvate | intracellular | 1.4.1.1 | SeSA_A2559 | -
Succinate-semialdehyde:NAD+ oxidoreductase | 2 H(+) + NADH(2-) + succinate(2-) <-> 4-oxobutanoate + H2O + NAD(+) | intracellular | 1.2.1.16, 1.2.1.24 | SeSA_A4778 | -
(S)-1-pyrroline-5-carboxylate:NAD+ oxidoreductase | 2 H2O + (S)-1-pyrroline-5-carboxylate + NAD(+) <-> H(+) + NADH(2-) + L-glutamate | intracellular | 1.5.1.-, 1.5.1.12 | SeSA_A1188 | -
L-Glutamate:ammonia ligase (ADP-forming) | H(+) + L-glutamine zwitterion + ADP + phosphate <-> NH4(+) + ATP + L-glutamate | intracellular | 6.3.1.2 | SeSA_A4218 or SeSA_A1630 or MetaCyc_GH9O_4960_MONOMER | -
L-Glutamine amidohydrolase | H2O + L-glutamine zwitterion <-> NH4(+) + L-glutamate | intracellular | 1.4.1.13, 1.4.7.1, 3.5.1.2, 3.5.1.38, 4.3.3.6, 6.3.5.4, 6.3.5.5 | SeSA_A1630 or SeSA_A4218 or MetaCyc_GH9O_81_MONOMER or MetaCyc_GH9O_82_MONOMER or MetaCyc_GH9O_1776_MONOMER or MetaCyc_GH9O_2859_MONOMER or MetaCyc_GH9O_4143_MONOMER or MetaCyc_GH9O_4144_MONOMER or MetaCyc_GH9O_4811_MONOMER | -
(S)-1-pyrroline-5-carboxylate:NADP+ oxidoreductase | 2 H2O + (S)-1-pyrroline-5-carboxylate + NADP(+) <-> H(+) + NADPH + L-glutamate | intracellular | 1.5.1.12 | SeSA_A1188 or MetaCyc_GH9O_2420_MONOMER | -
L-glutamine:D-fructose-6-phosphate isomerase (deaminating) | L-glutamine zwitterion + beta-D-fructofuranose 6-phosphate(2-) <-> 2-ammonio-2-deoxy-D-glucopyranose 6-phosphate(1-) + L-glutamate | intracellular | 2.6.1.16 | SeSA_A4070 or SeSA_A0839 or SeSA_A1298 or MetaCyc_GH9O_4792_MONOMER | -
L-Aspartic acid:oxygen oxidoreductase (deaminating) | H2O + dioxygen + L-aspartate(1-) <-> NH4(+) + hydrogen peroxide + oxaloacetate | intracellular | 1.4.3.15, 1.4.3.16, 1.4.3.2 | SeSA_A2834 | -
L-Aspartate ammonia-lyase | NH4(+) + fumarate(2-) <-> L-aspartate(1-) | intracellular | 3.5.1.38, 4.3.1.1 | SeSA_A4596 or MetaCyc_GH9O_5444_MONOMER | -
aspartate racemase | D-aspartate(1-) <-> L-aspartate(1-) | intracellular | 5.1.1.13 | SeSA_A4766 | -
L-Citrulline:L-aspartate ligase (AMP-forming) | H(+) + diphosphate(3-) + AMP + (N(omega)-L-arginino)succinate(1-) <-> L-citrulline zwitterion + ATP + L-aspartate(1-) | intracellular | 6.3.4.5 | SeSA_A3480 or MetaCyc_GH9O_4092_MONOMER | -
L-alanine:oxaloacetate aminotransferase | pyruvate + L-aspartate(1-) <-> L-alanine zwitterion + oxaloacetate | intracellular | 2.6.1.12 | SeSA_A2559 | -
Carbon-dioxide:ammonia ligase (ADP-forming,carbamate-phosphorylating) | 3 H(+) + carbamoyl phosphate(2-) + 2 ADP + phosphate <-> CO(2) + NH4(+) + H2O + 2 ATP | intracellular | 6.3.4.16 | SeSA_A4720 or MetaCyc_GH9O_81_MONOMER or MetaCyc_GH9O_82_MONOMER | -
Succinate-semialdehyde:NADP+ oxidoreductase | 2 H(+) + succinate(2-) + NADPH <-> 4-oxobutanoate + H2O + NADP(+) | intracellular | 1.2.1.16, 1.2.1.79 | SeSA_A4778 or MetaCyc_GH9O_1777_MONOMER or MetaCyc_GH9O_3459_MONOMER | -
2-(Nomega-L-arginino)succinate arginine-lyase (fumarate-forming) | L-argininium(1+) + fumarate(2-) <-> (N(omega)-L-arginino)succinate(1-) | intracellular | 4.3.2.1 | SeSA_A4333 or MetaCyc_GH9O_5098_MONOMER | -